A KEGG organism pathway
Organism: Gluconobacter frateurii (Prokaryotes > Bacteria > Alphaproteobacteria > Gluconobacter)
Derived from the reference map by orthology, which does not show that the pathway is active here.

Reaction sequence 1:
1) Sulfate => Adenylyl sulfate. ATP + Sulfate <=> Diphosphate + Adenylyl sulfate (R00529, EC 2.7.7.4). Catalysed by bifunctional enzyme CysN/CysC: cysC (MKW11_04995); sulfate adenylyltransferase subunit 2: MKW11_05000.
2) Adenylyl sulfate => 3'-Phosphoadenylyl sulfate. ATP + Adenylyl sulfate <=> ADP + 3'-Phosphoadenylyl sulfate (R00509, EC 2.7.1.25). Catalysed by bifunctional enzyme CysN/CysC: cysC.
3) 3'-Phosphoadenylyl sulfate => Sulfite. Thioredoxin + 3'-Phosphoadenylyl sulfate <=> Thioredoxin disulfide + Sulfite + Adenosine 3',5'-bisphosphate (R02021, EC 1.8.4.8). Catalysed by phosphoadenosine phosphosulfate reductase: MKW11_05005.
4) Sulfite => Hydrogen sulfide. Hydrogen sulfide + 3 NADP+ + 3 H2O <=> Sulfite + 3 NADPH + 3 H+ (R00858, EC 1.8.1.2). Catalysed by sulfite reductase (NADPH) flavoprotein alpha-component: MKW11_13060; sulfite reductase (NADPH) hemoprotein beta-component: MKW11_06270.

Further reactions:
- Hydrogen sulfide => L-Cysteine. O-Acetyl-L-serine + Hydrogen sulfide <=> L-Cysteine + Acetate (R00897, EC 2.5.1.47). Catalysed by cysteine synthase: cysK (MKW11_07080), MKW11_08235.

The pathway described above: Sulfur cycle - Gluconobacter frateurii
KEGG pathway gfa01320
Class: Pathway map

Modules complete in this genome:
- Cysteine biosynthesis, serine => cysteine (M00021)
- Assimilatory sulfate reduction, sulfate => H2S (M00176)
